Oxidative Phosphorylation in Wolbachia endosymbiont strain TRS of Brugia malayi
Subsystem of EMBL GEMs Wolbachia endosymbiont strain TRS of Brugia malayi, a genome-scale metabolic model of Wolbachia endosymbiont strain TRS of Brugia malayi. It holds 9 reactions and 9 genes.
The model file names no subsystems; reactions are grouped by the subsystem or pathway that their identifiers have in BiGG, VMH, KEGG or MetaCyc, so a group may be only a fragment of its pathway.

1. ATP synthase (four protons for one ATP) (periplasm), EC 3.6.3.14
   ADP [cytosol] + Phosphate [cytosol] + 4 H+ [periplasm] => ATP [cytosol] + 3 H+ [cytosol] + H2O [cytosol]

2. NADH dehydrogenase (ubiquinone-8 )
   H+ + NADH + Ubiquinone-8 => NAD+ + Ubiquinol-8  (cytosol)
   Genes: WP_011256819.1

3. NADPH Quinone Reductase (Ubiquinone-8)
   H+ + NADPH + Ubiquinone-8 => NADP+ + Ubiquinol-8  (cytosol)
   Genes: WP_011256827.1

4. Thioredoxin reductase (NADPH), EC 1.8.1.9
   H+ + NADPH + Oxidized thioredoxin => NADP+ + Reduced thioredoxin  (cytosol)
   Genes: WP_011256764.1 or WP_011256882.1 or (WP_011256764.1 and WP_011256806.1)

5. Trithionate Reductase
   Menaquinol 8 [cytosol] + Trithionate [periplasm] => 4 H+ [cytosol] + Menaquinone 8 [cytosol] + Sulfite [periplasm] + Thiosulfate [periplasm]

6. Thiosulfate Dehydrogenase ubiquinone 8  periplasm
   Ubiquinol-8 [cytosol] + 2 H+ [periplasm] + Thiosulfate [periplasm] => 2 H+ [cytosol] + Ubiquinone-8 [cytosol] + Hydrogen sulfide [periplasm] + Sulfite [periplasm]

7. CYO1a
   2 H+ [cytosol] + 2 Ferricytochrome c [cytosol] + Ubiquinol [cytosol] => 2 H+ [extracellular space] + 2 Ferrocytochrome c C42H53FeN8O6S2 [cytosol] + Ubiquinone [cytosol]

8. CYO1b
   0.5 O2 + 2 Ferrocytochrome c C42H53FeN8O6S2 => H2O + 2 Ferricytochrome c  (cytosol)
   Genes: WP_011256506.1 and WP_011256507.1 and WP_011256689.1 and WP_011256895.1

9. CYO1 KT
   2 H+ [cytosol] + Ubiquinol-8 [cytosol] + 2 Ferricytochrome c [cytosol] => Ubiquinone-8 [cytosol] + 2 H+ [periplasm] + 2 Ferrocytochrome c C42H53FeN8O6S2 [cytosol]

Genes: WP_011256506.1, WP_011256507.1, WP_011256689.1, WP_011256895.1, WP_011256819.1, WP_011256827.1, WP_011256764.1, WP_011256882.1, WP_011256806.1